Exchange/demand reaction in Escherichia coli KTE240
Subsystem of AGORA2 Escherichia coli KTE240, a genome-scale metabolic model of Escherichia coli KTE240, version 2.01. It holds 577 reactions and 113 genes.

1. Demand for ATP, Cytosolic (DM_atp_c_)
   ATP + H2O => ADP + H+ + phosphate  (cytosol)

2. DNA replication (dreplication)
   => DNA replication  (cytosol)
   Genes: A19A_RS15820 and unknown gene and (WP_001281253.1 or A19A_RS11005) and unknown gene and A19A_RS03110 and (WP_000059111.1 or A19A_RS03615) and unknown genes and A19A_RS06905 and (WP_001304419.1 or A19A_RS15290) and A19A_RS18545 and (A19A_RS06720 or WP_000918851.1) and A19A_RS06990 and A19A_RS03620 and (WP_000290818.1 or A19A_RS00080 or A19A_RS01725) and A19A_RS02455 and A19A_RS17865 and unknown gene and A19A_RS10165 and A19A_RS19865 and (A19A_RS03630 or WP_001298010.1) and unknown gene

3. Protein biosynthesis (pbiosynthesis)
   => Protein biosynthesis  (cytosol)
   Genes: A19A_RS05595 and A19A_RS13600 and A19A_RS20660 and A19A_RS05630 and A19A_RS05265 and A19A_RS05650 and A19A_RS05655 and A19A_RS05625 and A19A_RS02190 and A19A_RS09295 and A19A_RS19845 and A19A_RS15870 and A19A_RS05555 and A19A_RS22120 and A19A_RS05605 and A19A_RS06295 and A19A_RS03955 and A19A_RS16710 and A19A_RS12840 and A19A_RS05620 and A19A_RS05615 and A19A_RS05590 and A19A_RS10215 and A19A_RS06195 and A19A_RS05610 and A19A_RS06725 and A19A_RS06010 and (A19A_RS05665 or A19A_RS19360) and A19A_RS13590 and A19A_RS05560 and A19A_RS05585 and A19A_RS05570 and A19A_RS06190 and A19A_RS03960 and A19A_RS05565 and A19A_RS05575 and A19A_RS13580 and A19A_RS05635 and A19A_RS22130 and A19A_RS04315 and (A19A_RS01330 or A19A_RS08000) and A19A_RS05600 and A19A_RS05580 and A19A_RS05675 and A19A_RS13585 and A19A_RS05640 and A19A_RS05680 and unknown gene and A19A_RS05645 and A19A_RS05455 and A19A_RS19940 and A19A_RS05670 and A19A_RS21835 and (A19A_RS05725 or WP_000004421.1) and A19A_RS02195 and A19A_RS11580 and A19A_RS09740 and A19A_RS02185 and A19A_RS09310 and A19A_RS22115 and A19A_RS05690 and unknown gene and A19A_RS13980 and A19A_RS06005 and unknown gene and A19A_RS20670 and A19A_RS09010 and A19A_RS04310 and unknown gene and A19A_RS12890 and A19A_RS05450 and A19A_RS03610 and (A19A_RS02450 or A19A_RS19355) and A19A_RS13595 and A19A_RS17855 and A19A_RS18260 and A19A_RS16545

4. RNA transcription (rtranscription)
   => RNA transcription  (cytosol)
   Genes: A19A_RS09505 and unknown gene and A19A_RS02175 and unknown genes and A19A_RS09305 and A19A_RS10555 and A19A_RS05685 and A19A_RS06770 and (A19A_RS06275 or WP_001031057.1) and (WP_000239730.1 or A19A_RS03605) and A19A_RS02180 and (A19A_RS06715 or WP_000437380.1)

Boundary reactions, cytosol, leaves the system: 4-Hydroxy-benzyl alcohol; 5-deoxyribose; 5-Methylthio-D-ribose; S-Adenosyl-4-methylthio-2-oxobutanoate; glycolaldehyde; Hydroquinone; Sodium; Biotin; 5-Deoxyadenosine; glycine betaine; KDO(2)-lipid IV(A) with laurate; [ThiS protein].

Boundary reactions, cytosol, both ways: 4,5-dihydroxy-2,3-pentanedione; Produced biomass; 5,6-Dimethylbenzimidazole; Sulfur; Thiocarboxy-[ThiS protein].

Boundary reactions, extracellular space, both ways: 1,5-Diaminopentane; 1-hydroxy S-ibuprofen; 1-hydroxy S-ibuprofen-glucuronide; 1-OH-midazolam-glucuronide; 1-OH-midazolam; 2-Dehydro-3-deoxy-D-gluconate; 2-Demethylmenaquinone 8; 2-hydroxy-atorvastatin-acid / ortho-hydroxy-atorvastatin acid; 2-hydroxy-atorvastatin-acyl-glucuronide; 2-hydroxy-atorvastatin-lactone / ortho-hydroxy-atorvastatin lactone; 2-hydroxy-atorvastatin-lactone-glucuronide; 2-hydroxy-S-ibuprofen; 2-hydroxy S-ibuprofen-glucuronide; 2-Oxobutanoate; 2-Hydroxycarbamazepine; 2-Hydroxy Carbamazepine Glucuronide; 2-Hydroxymetronidazole; 2-Hydroxymetronidazole Glucuronide; L-dopa; 3-hydroxy S-ibuprofen; 3-hydroxy S-ibuprofen-glucuronide; 3-methoxy-acetaminophen; 3-Hydroxycarbamazepine; 3-Hydroxy Carbamazepine Glucuronide; 3-Hydroxydesloratadine; 3-Hydroxydesloratadine Glucuronide; 3-Hydroxy N-Desethylamiodarone (3-Hydroxy_MDEA) (M8); 3-Hydroxy N-Desethylamiodarone Glucuronide (3-Hydroxy_MDEA_Glc) (M15); 3-Hydroxymorphinan; 3-Hydroxymorphinan O-Glucuronide; 4-Aminobutanoate; 4-Aminobenzoate; 4-Dehydroxytempol; 4-Dehydroxytempol 1-O-Glucuronide; 4-OH-midazolam-glucuronide; 4-Hydroxydiclofenac; 4-Hydroxydiclofenac Glucuronide; 4-Hydroxybenzyl Ketoprofen; 4-Hydroxybenzyl Ketoprofen Glucuronide; 4-Hydroxy Levamisole (M1); 4-Hydroxy Levamisole Glucuronide; 4-Hydroxymethamphetamine; 4-Hydroxymethamphetamine Glucuronide; 4-Hydroxypropanolol; 4-Hydroxypropranolol Glucuronide; 4-Hydroxytriazolam; 4-Hydroxy Triazolam Glucuronide; 4-Hydroxyvoriconazole; 4-Hydroxyvoriconazole Glucuronide; 4-OH-midazolam; 5-Aminosalicylic Acid (Mesalamine); 5-Fluorouracil; 5-Methyltetrahydrofolate; 5-Hydroxy-Sulfapyridine; 5-Hydroxy-Sulfapyridine-O-Glucuronide; 5-hydroxy-fluvastatin; 5-hydroxy-fluvastatin-glucuronide; 6-beta-OH-gliclazide; 6-beta-OH-gliclazide-glucuronide; 6-hydroxy-fluvastatin; 6-hydroxy-fluvastatin-glucuronide; 7-Aminoclonazepam; 7-beta-OH-gliclazide; 7-beta-OH-gliclazide-glucuronide; 7-Dehydrochenodeoxycholate; 3alpha,12alpha-Dihydroxy-7-oxo-5beta-cholanate; 7-hydroxy-Efavirenz; 7-hydroxy-Efavirenz Glucuronide; 8,14-Dihydroxyefavirenz; 8,14-Dihydroxyefavirenz Glucuronide; 8-hydroxy-Efavirenz; 8-hydroxy-Efavirenz Glucuronide; chenodeoxycholate; L-cysteate(1-); N-Hydroxylated Phenacetin; N-Hydroxylated Phenacetin Glucuronide; R-6-Hydroxywarfarin; R-6-Hydroxywarfarin Glucuronate; R-7-Hydroxywarfarin; R-7-Hydroxy Warfarin Glucuronate; R-8-Hydroxywarfarin; R-8-Hydroxywarfarin Glucuronate; S-4-Hydroxywarfarin; S-4-Hydroxywarfarin Glucuronate; S-6-Hydroxywarfarin; S-6-Hydroxywarfarin Glucuronate; Acetate; N-Acetyl-5-Aminosalicylic Acid; Acetyl 4-Aminobenzoylglycine; Acetyl 4-Aminobenzoylglycine Glucuronide; Acetoacetate; Acetaldehyde; N-acetyl-D-glucosamine; N-Acetylisoniazid; acetaminophen/ paracetamol; Acetaminophen Glucuronide; Acetaminophen glucuronide; Adenosine; Adenosylcobalamin; 2-Oxoglutarate; D-alanine; L-alanine; L-alanyl-L-aspartate; L-alanyl-L-glutamine; L-alanyl-L-glutamate; L-alanylglycine; L-alanyl-L-histidine; L-alanyl-L-leucine; L-alanyl-L-threonine; Allantoin; 4-Hydroxyalprazolam; 4-Hydroxyalprazolam Glucuronide; Alpha-Hydroxyalprazolam; Alpha-Hydroxyalprazolam Glucuronide; Desmethylalfentanil (AM14); Desmethylalfentanil Glucuronide (AM14 Glucuronide); AM1c (cyclosporine); AM1c-glucuronide (cyclosporine); N-(4-Hydroxyphenyl)Propanamide (AM5); N-(4-Hydroxyphenyl)Propanamide Glucuronide (AM5 Glucuronide); Desmethylnoralfentanil (AM6); Desmethylnoralfentanil Glucuronide (AM6 Glucuronide); Amiodarone; Carboxylamiodarone (M12); Carboxylamiodarone Glucuronide (M19); Amiodarone Glucuronide (M16); 4-Aminobenzoylglycine; 4-Aminobenzoylglycine Glucuronide; Oxidation Product Of M3 M6; Amantadine M6 Glucuronide; 7-Amino Nitrozepam; L-arabinose; Arbutin; L-arginine; L-asparagine; L-aspartate; atorvastatin-acid; atorvastatin-acyl-glucuronide / G2; atorvastatin-ether-glucuronide -G1; atorvastatin-lactone; atorvastatin-lactone-ether-glucuronide / G3; (Bis-(P-Hydroxyphenyl)-Pyridyl-2-Methane; Bis-(P-Hydroxy-Phenyl)-Pyridyl-2-Methane Glucuronide; BILR 355; BILR M10; BILR M12; BILR M14; BILR M15; BILR M16; BILR M7.

Boundary reactions, extracellular space, both ways: Bosentan; Bosentan Glucuronide; Biotin; Butyrate; butanesulfonate; benzoate; Benzoic Acid Glucuronide; Benzamide; calcium(2+); S-carboxy ibuprofen; S-carboxy ibuprofen glucuronide; Cob(I)alamin; Cob(II)alamin; Carbamazepine; Carbamazepine Glucuronide; Cadmium; CD6168; CD6168 Glucuronide; cellobiose; L-cysteinylglycine; Chloramphenicol; Chloramphenicol 3-Glucuronide; Choline; Cholate; Citrate; Chloride; Celecoxib; Carboxycelecoxib; Carboxycelecoxib Glucuronide; Celecoxib Glucuronide; Clopidogrel Carboxylic Acid; Clopidogrel Acyl-Beta-D-Glucuronide; Carbon dioxide; Co2+; L-Carnitine; cerivastatin-M1; cerivastatin-M23; cytosine; crotonobetaine; Cu2+; cerivastatin-M1-glucuronide; cerivastatin-M23-glucuronide; Cytidine; Clonazepam; Deaminated Amiodarone (M5); Deaminated Amiodarone Glucuronide (M14); 2-deoxyadenosine; Diclofenac; Diclofenac Acyl Glucuronide; deoxycholic acid; Deoxycytidine; Di-N-Desethylamiodarone (DDEA); Di-N-Desethylamiodarone Glucuronide Conjugate (DDEA_Glc); Desmethylastemizole; Desmethylastemozole Glucuronide; Gemcitabine; 2,2-Difluorodeoxyuridine; glycochenodeoxycholate; Deoxyguanosine; 5,6-Dihydro-5-fluorouracil; Digoxin; Digoxin 16-Glucuronide; Deoxyinosine; Deleobuvir; Deleobuvir Glucuronide; Dimethylamine; Dimethyl sulfide; Dimethyl sulfoxide; 5-O-Desmethyl Donepezil; 6-O-Desmethyldonepezil; Donepezil Metabolite M11; Donepezil Metabolite M12; Donepezil Metabolite M13; Donepezil Metabolite M14; Donepezil Metabolite M9; Etravarine Dihydroxylated (M4, M5, M6); Etravarine Dihydroxylated Glucuronide; Dihydroxyvoriconazole; Dihydroxyvoriconazole Glucuronide; Dopamine; 2-deoxy-D-ribose; Deoxyuridine; Dextrorphan; Dextrorphan O-Glucuronide; Efavirenz; Efavirenz Glucuronide; Eltrombopag; Eltrombopag Glucuronide (M2); Eltrombopag M3 (Glucuronide Conjugate); Eltrombopag M4 (Glucuronide Conjugate); Estradiol c; 17beta-estradiol 3-glucosiduronic acid; Estriol c; 16-Glucuronide-estriol; Estrone cytosol; estrone 3-glucosiduronic acid; Ethanolamine; ethanesulfonate; Ethanol; Ezetimibe; Ezetimibe Glucuronide; formaldehyde; 5-Fluorocytosine; Fe2+; Fe3+; Ferrichrome; Folate; Formate; D-Fructose; D-Fructuronate; L-Fucose 1-phosphate; Fumarate; fluvastatin; fluvstatin-glucuronide; des-isopropyl-dihydro-fluvastatin-tetranor; des-isopropyl-dihydro-fluvastatin-tetranor-glucuronide; D-Glucose 6-phosphate; D-Galactose; D-Galactarate; D-Galactonate; galactitol; D-Galacturonate; D-Glucosamine; gamma-butyrobetaine; glycocholate; glucuronide-conjugate of 3-methoxy-acetaminophen; D-glucose; D-gluconate; D-glucarate(2-); D-glucuronate; L-glutamine; Galantamine; Galantamine Glucuronide; L-glutamate; Glycine; Glycyl-L-asparagine; Glycyl-L-aspartate; glycine betaine; Glycerol; Glycerol 3-phosphate; glycolate; Gly-Cys; Glycyl-L-glutamine; Glycyl-L-glutamate; Glycylleucine; Glycyl-L-methionine; Glycylphenylalanine; Glycylproline; Glycyl-L-tyrosine; Gemfibrozil.

Boundary reactions, extracellular space, both ways: Gemfibrozil 1-O-Beta-Glucuronide; Gemfibrozil M1 (4-Ring Hydroxylated Metabolite); Gemfibrozil M2 (Benzyl Alcohol Metabolite); Gemfibrozil M3 (Benzoic Acid Metabolite); M3 Glucuronide; M2 Glucuronide; M1 Glucuronide; Guanosine; glucuronide-thiomethyl-acetaminophen conjugate; proton; Hydrogen; Water; Hexadecanoate (n-C16:0); hexanesulfonate; Hg2+; L-histidine; Hesperetin; Hesperetin 3,7-Diglucuronide; Hesperetin 3-O-Glucuronide (Aglycone Of Hesperidin); Hesperetin 3-O-Sulfate; Hesperetin 3-O-Glucuronide 7-Sulfate; Hesperetin 7-O-Glucuronide (Aglycone Of Hesperidin); Hesperetin 7-O-Sulfate; Hesperetin 7-O-Glucuronide 3-Sulfate; Hypoxanthine; ibuprofen-S; ibuprofen acyl glucuronide; L-Idonate; L-isoleucine; Indomethacin; Indomethacin Glucuronide; indole-3-acetate; Indole; Inosine; Indinavir; Indanyl Glucuronide M1; Isethionic acid; Isoniazid; Isosorbide 5-Mononitrate; Isosorbide 5-Mononitrate 2-Beta-D-Glucuronide; potassium; Ketoprofen (2-(3-Benzoylphenyl)Propionic Acid); Ketoprofen Glucuronide; D-lactate; L-lactate; Lactulose; Lactose; L-leucine; Losartan-E3174/ losartan-M6; Losartan; Losartan-N1-glucuronide; Losartan-M4 (glucuronide derivative); Losartan-N2-glucuronide / Losartan-M7; L-lysine; L-malate; Maltose; Maltohexaose; maltotriose; D-Mannose; D-Mannose 6-phosphate; mannotriose (beta-1,4); Midazolam; Midazolam Glucuronide; Midazolam-Glucuronide; methanol; D-Methionine; L-methionine; L-methionyl-L-alanine; L-methionine-R-sulfoxide; L-Methionine Sulfoxide; magnesium; Misonidazole; Misonidazole Glucuronide; Mn2+; D-Mannitol; 3-(n-Morpholino)Propanesulfonic Acid; Menaquinone 7; Menaquinone 8; Morphine; Morphine 3-Glucuronide; Morphine 6-Glucuronide; methanesulfonate; Metronidazole; Metronidazole Beta-D-Glucuronide; Sodium; Nicotinate; Nicotinamide; Nitrosochloramphenicol; Ammonium; NMN; Nitrite; Nitrate; Nisoldipine (M5); Nisoldipine (M5) Glucuronide; Norverapamil; Norverapamil Glucuronide; Nitrazepam, Benzalin, Neozepam; O2; octadecanoate (n-C18:0); O-Desmethylepigalantamine; O-Desmethylepigalantamine Glucuronide; O-Desmethylgalantamine; O-Desmethylgalantamine Glucuronide; Etravarine Monohydroxylated (M1, M2, M3); Etravarine Monohydroxylated Glucuronide (M7); P-Hydroxyphenobarbital; Phenobarbital O-Glucuronide; Ornithine; oxalate(2-); phenylacetate; Lead; p-Cresol; L-phenylalanine; Protoheme; p-hydroxyphenylpropionic acid; 3-(3-Hydroxyphenyl)Propionate Glucuronide; Phenacetin Glucuronide; hydrogenphosphate; Pimelate; (R)-Pantothenate; Propionate; Diphosphate; Phenylpropanoate; L-proline; Probenecid; Probenecid Acyl Beta-D-Glucuronide; Prontosil; Prontosil Glucuronide; Propranolol; Propranolol Glucuronide; Paroxetine Mi; Paroxetine Mii; Paroxetine Mii Glucuronide; Paroxetine Mi Glucuronide; Putrescine; pitavastatin; pitavastatin-glucuronide; pravastatin; pravastatin glucuronide; Pyridoxamine; Pyridoxal; Pyridoxine; R406; Lactam N-Glucuronide Of R406; R529; Glucuronide R529; R788 (Fostamatinib); Regorafenib; regorafenib-N-ß-glucuronide; Repaglinide.

Boundary reactions, extracellular space, both ways: Repaglinide Acyl-Beta-D-Glucuronide; D-ribose; Riboflavin; L-Rhamnose; SKF 104557 (N-Despropyl Ropinirole); SKF 104557 Carbamyl Glucuronide; SKF 96990; SKF 96990 Glucuronide; Hydroxy Ropinirole; SKF 89124 Glucuronide; rosuvastatin; rosuvastatin-glucuronide; Salicin; Sb-611855 (Intermediate Of M3); Sb_Y (Intermediate Of M4); D-glucitol; SCH 488128; SCH 57871; SCH 57871 Glucuronide; selenate; selenite; D-serine; L-serine; Nw 1689 (N-Dealkylated Safinamide); Nw 1689 Acyl Glucuronide; Sulfathiazole; Sulfathiazole Glucuronide; Siroheme; simvastatin-acyl-glucuronide; 2-Sulfamoylacetylphenol; 2-Sulfamoylacetylphenol Glucuronide; simvastatin dihydroxy acid form; SN-38; SN38 glucuronide; sulfate; Spermidine; Sulfinpyrazone; Sulfinpyrazone Glucuronide; Sulfinpyrazone Sulfone; Sulfinpyrazone Sulfone Glucuronide; Sitagliptin; Sitagliptin M3 (Ether Glucuronide Conjugate Of A Hydroxylated Derivative); Sitagliptin M4 (N-Carbomyl Glucuronide Conjugate); Stachyose; Succinate; Sucrose; sulfoacetate; D-Tagaturonate; N-(2-Methyl-3-Chlorophenyl)-Anthranilic Acid; Taurine; taurocholate; taurochenodeoxycholate; Taurodeoxycholic acid; Troglitazone; Troglitazone Glucuronide; 5,6,7,8-Tetrahydrofolate; Thiamin; L-threonine; thiomethyl-sulphoxide-conjugate-acetaminophen; Thymidine; Tolfenamic Acid; Tolfenamic Acid 1A; Tolfenamic Acid 1B; Tolfenamic Acid 1X; Tolfenamic Acid 2; Tolfenamic Acid 2A; Tolfenamic Acid 3; Tolfenamic Acid 4; N-(2-Hydroxymethyl-3-Chlorophenyl)-Anthranilic Acid; N-(2-Hydroxymethyl-3-Chloro-4-Hydroxyphenyl)-Anthranilic Acid; N-(2-Formyl-3-Chlorophenyl) Anthranilic Acid; N-(2-Methyl-3- Chloro-4-Hydroxyphenyl)-Anthranilic Acid; Tolfenamic Acid M4A; N-(2-Methyl-3-Chloro-5-Hydroxyphenyl)-Anthranilic Acid; Tolfenamic Acid M5A; Tolfenamic Acid M5B; N-(2-Carboxy-3-Chlorophenyl)-Anthranilic Acid; N-(2-Methyl-3-Chloro-4-Metoxyphenyl)-Anthranilic Acid; Telmisartan; Telmisartan Glucuronide; trimethylamine; thiomethyl-conjugate-acetaminophen; Trimethylamine N-oxide; Tolcapone; Tolcapone N-Acetyl Amino Metabolite; Tolcapone N-Acetyl Amino Glucuronide; Tolcapone Amine Derivative; Tolcapone Amine Glucuronide; Tolcapone 3-Beta-D-Glucuronide; Tempol 1-O-Glucuronide And 4-O-Glucoside; Tempol 4-O-Glucoside; Tempol 4-O-Glucuronide; Tempol Hydroxylamine; Trehalose; L-tryptophan; thiomethyl-sulphoxide-acetaminophen-glucuronide; thiosulfate(2-); tetradecanoate (n-C14:0); L-tyrosine; uracil; Uridine; L-valine; Xanthine; xanthosine; aldehydo-D-xylose; Zinc.

Genes: A19A_RS15820, WP_001281253.1, A19A_RS11005, A19A_RS03110, WP_000059111.1, A19A_RS03615, A19A_RS06905, WP_001304419.1, A19A_RS15290, A19A_RS18545, A19A_RS06720, WP_000918851.1, A19A_RS06990, A19A_RS03620, WP_000290818.1, A19A_RS00080, A19A_RS01725, A19A_RS02455, A19A_RS17865, A19A_RS10165, A19A_RS19865, A19A_RS03630, WP_001298010.1, A19A_RS05595, A19A_RS13600, A19A_RS20660, A19A_RS05630, A19A_RS05265, A19A_RS05650, A19A_RS05655, A19A_RS05625, A19A_RS02190, A19A_RS09295, A19A_RS19845, A19A_RS15870, A19A_RS05555, A19A_RS22120, A19A_RS05605, A19A_RS06295, A19A_RS03955, A19A_RS16710, A19A_RS12840, A19A_RS05620, A19A_RS05615, A19A_RS05590, A19A_RS10215, A19A_RS06195, A19A_RS05610, A19A_RS06725, A19A_RS06010, A19A_RS05665, A19A_RS19360, A19A_RS13590, A19A_RS05560, A19A_RS05585, A19A_RS05570, A19A_RS06190, A19A_RS03960, A19A_RS05565, A19A_RS05575, A19A_RS13580, A19A_RS05635, A19A_RS22130, A19A_RS04315, A19A_RS01330, A19A_RS08000, A19A_RS05600, A19A_RS05580, A19A_RS05675, A19A_RS13585, A19A_RS05640, A19A_RS05680, A19A_RS05645, A19A_RS05455, A19A_RS19940, A19A_RS05670, A19A_RS21835, A19A_RS05725, WP_000004421.1, A19A_RS02195, A19A_RS11580, A19A_RS09740, A19A_RS02185, A19A_RS09310, A19A_RS22115, A19A_RS05690, A19A_RS13980, A19A_RS06005, A19A_RS20670, A19A_RS09010, A19A_RS04310, A19A_RS12890, A19A_RS05450, A19A_RS03610, A19A_RS02450, A19A_RS19355, A19A_RS13595, A19A_RS17855, A19A_RS18260, A19A_RS16545, A19A_RS09505, A19A_RS02175, A19A_RS09305, A19A_RS10555, A19A_RS05685, A19A_RS06770, A19A_RS06275, WP_001031057.1, WP_000239730.1, A19A_RS03605, A19A_RS02180, A19A_RS06715, WP_000437380.1